One subsystem of blankName (QuantitativeBiology/ai-hackathon-humangem), a genome-scale metabolic model of Homo sapiens: 256 reactions and 94 genes (part 2 of 2).

125. MAR01756, EC 6.2.1.7
   3,7,24THCA + ATP + CoA -> 3,7,24THCA-CoA + AMP + PPi  (cytosol)
   Genes: SLC27A5 or SLC27A2
   Evidence: PMID 10479480, 10749848, 11980911

126. MAR01760, EC 5.1.99.4
   25(R)TetraHCA-CoA -> (24R,25R)3alpha,7alpha,12alpha,24-tetrahydroxy-5beta-cholestanoyl-CoA  (peroxisome)
   Genes: AMACR
   Evidence: PMID 7649182, 11060344, 10655068

127. MAR01761, EC 5.1.99.4
   3,7,24THCA-CoA -> (24R,25R)3alpha,7alpha,24-trihydroxy-5beta-cholestanoyl-CoA  (peroxisome)
   Genes: AMACR
   Evidence: PMID 7649182, 11060344, 10655068

128. cholesterol,NADPH:oxygen oxidoreductase (5alpha,6alpha-epoxidizing), EC 1.14.13.15
   cholesterol + H+ + NADPH + O2 -> 27-hydroxycholesterol + H2O + NADP+  (mitochondria)
   Genes: CYP27A1
   Evidence: PMID 1708392

129. cholest-5-ene-3beta,26-diol,[NADPH---hemoprotein reductase]:oxygen oxidoreductase (7alpha-hydroxylating), EC 1.14.13.100
   27-hydroxycholesterol + H+ + NADPH + O2 -> cholest-5-ene-3beta,7alpha,27-triol + H2O + NADP+  (cytosol)
   Genes: CYP7B1
   Evidence: PMID 10588945

130. MAR01766, EC 1.1.1.181
   cholest-5-ene-3beta,7alpha,27-triol + NAD+ -> 4-cholesten-7alpha,27-diol-3-one + H+ + NADH  (cytosol)
   Genes: HSD3B7
   Evidence: PMID 12679481, 11067870

131. MAR01767, EC 1.14.13.95
   4-cholesten-7alpha,27-diol-3-one + H+ + NADPH + O2 -> 4-cholesten-7alpha,12alpha,27-triol-3-one + H2O + NADP+  (cytosol)
   Genes: CYP8B1
   Evidence: PMID 10051404

132. MAR01768, EC 1.3.1.3
   4-cholesten-7alpha,12alpha,27-triol-3-one + H+ + NADPH -> 5beta-cholestan-7alpha,12alpha,27-triol-3-one + NADP+  (cytosol)
   Genes: AKR1D1
   Evidence: PMID 7508385

133. MAR01770, EC 1.1.1.50
   5beta-cholestan-7alpha,12alpha,27-triol-3-one + H+ + NADPH -> 5beta-cholestane-3alpha,7alpha,12alpha,26-tetrol + NADP+  (cytosol)
   Genes: AKR1C4
   Evidence: PMID 11158055

134. MAR01769, EC 1.3.1.3
   4-cholesten-7alpha,27-diol-3-one + H+ + NADPH -> 5beta-cholestan-7alpha,27-diol-3-one + NADP+  (cytosol)
   Genes: AKR1D1
   Evidence: PMID 7508385

135. MAR01771, EC 1.1.1.50
   5beta-cholestan-7alpha,27-diol-3-one + H+ + NADPH -> 5beta-cholestane-3alpha,7alpha,26-triol + NADP+  (cytosol)
   Genes: AKR1C4
   Evidence: PMID 11158055

136. MAR01684, EC 1.1.1.1
   3alpha,7alpha-dihydroxy-5beta-cholestan-26-al + H+ + NADH <-> 5beta-cholestane-3alpha,7alpha,26-triol + NAD+  (cytosol)
   Genes: ADHFE1 or ADH6 or ADH1A or ADH7 or ADH1B or ADH5 or ADH4 or ADH1C
   Evidence: PMID 5487878, 6338006, 6379302

137. MAR03216, EC 2.1.1.13
   cholest-5-ene-3beta,7alpha,27-triol + H+ + 2 NADPH + 2 O2 -> 3 H2O + 2 NADP+ + 3beta,7alpha-dihydroxy-5-cholestenoate  (cytosol)
   Evidence: PMID 9660774

138. MAR02938
   NADP+ + 3beta,7alpha-dihydroxy-5-cholestenoate <-> H+ + NADPH + 7alpha-hydroxy-3-oxo-4-cholestenoic acid  (cytosol)
   Evidence: PMID 9660774

139. MAR01776, EC 1.14.99.38
   cholesterol + H+ + NADPH + O2 -> 25-hydroxycholesterol + H2O + NADP+  (endoplasmic reticulum)
   Genes: CH25H
   Evidence: PMID 9852097

140. cholest-5-ene-3beta,25-diol,[NADPH---hemoprotein reductase]:oxygen oxidoreductase (7alpha-hydroxylating), EC 1.14.13.100
   25-hydroxycholesterol + H+ + NADPH + O2 -> cholest-5-ene-3beta,7alpha,25-triol + H2O + NADP+  (endoplasmic reticulum)
   Genes: CYP7B1
   Evidence: PMID 10588945

141. cholest-5-ene-3beta,7alpha,25-triol:NAD+ 3-oxidoreductase
   7alpha,25-dihydroxy-4-cholesten-3-one + H+ + NADH <-> cholest-5-ene-3beta,7alpha,25-triol + NAD+  (endoplasmic reticulum)
   Genes: HSD3B7

142. MAR01781, EC 1.14.99.38
   cholesterol + H+ + NADPH + O2 -> 20-hydroxycholesterol + H2O + NADP+  (endoplasmic reticulum)
   Genes: CH25H
   Evidence: PMID 9852097

143. MAR01783, EC 1.1.1.145, 5.3.3.1
   20-hydroxycholesterol + NAD+ -> 7alpha-hydroxycholest-4-en-3-one + H+ + NADH  (endoplasmic reticulum)
   Genes: HSD3B1 or HSD3B2
   Evidence: PMID 11067870, 11454857, 10599696, 1401999

144. cholesterol 26-hydroxylase, EC 1.14.99.38
   cholesterol + H+ + NADPH + O2 -> 26-hydroxycholesterol + H2O + NADP+  (mitochondria)
   Genes: CH25H
   Evidence: PMID 9852097

145. MAR01790, EC 1.14.13.15
   26-hydroxycholesterol + NADP+ <-> 3beta-hydroxy-5-cholestenal + H+ + NADPH  (mitochondria)
   Genes: CYP27A1
   Evidence: PMID 9660774

146. MAR01792, EC 1.14.13.15
   3beta-hydroxy-5-cholestenal + H2O + NADP+ <-> 3beta-hydroxy-5-cholestene-27-oate + 2 H+ + NADPH  (mitochondria)
   Genes: CYP27A1
   Evidence: PMID 9660774

147. MAR01794, EC 1.14.13.15
   3beta-hydroxy-5-cholestene-27-oate + H+ + NADPH + O2 -> 3beta,7alpha-dihydroxy-5-cholestenoate + H2O + NADP+  (mitochondria)
   Genes: CYP27A1
   Evidence: PMID 9660774

148. MAR01796, EC 1.14.13.15
   3beta,7alpha-dihydroxy-5-cholestenoate + NADP+ -> 7alpha-hydroxy-3-oxo-4-cholestenoic acid + H+ + NADPH  (mitochondria)
   Genes: CYP27A1
   Evidence: PMID 9660774

149. cholest-5-ene-3beta,26-diol,[NADPH---hemoprotein reductase]:oxygen oxidoreductase (7alpha-hydroxylating), EC 1.14.13.-
   26-hydroxycholesterol + H+ + NADPH + O2 -> cholest-5-ene-3beta,7alpha,27-triol + H2O + NADP+  (mitochondria)
   Genes: CYP2E1 or CYP27A1
   Evidence: PMID 11181760, 11067870, 11454857

150. cholest-5-ene-3beta,26-diol,[NADPH---hemoprotein reductase]:oxygen oxidoreductase (7alpha-hydroxylating), EC 1.14.13.15
   cholest-5-ene-3beta,7alpha,27-triol + H+ + 2 NADPH + 2 O2 -> 3beta,7alpha-dihydroxy-5-cholestenoate + 3 H2O + 2 NADP+  (mitochondria)
   Genes: CYP27A1
   Evidence: PMID 9660774

151. MAR03259, EC 3.5.1.14
   26-hydroxycholesterol + NAD+ <-> H+ + NADH + 7alpha-hydroxycholest-4-en-3-one  (mitochondria)

152. Steroid Delta-Isomerase, EC 5.3.3.1
   NAD+ + 20-hydroxycholesterol <-> H+ + NADH + 7alpha-hydroxycholest-4-en-3-one  (mitochondria)
   Genes: HSD3B1 or HSD3B2
   Evidence: PMID 10599696, 11067870, 11454857, 1401999

153. 3Alpha-Hydroxysteroid 3-Dehydrogenase (Si-Specific), EC 1.1.1.50
   5beta-cholestane-3alpha,7alpha-diol + 2 NADP+ <-> 2 H+ + 2 NADPH + 7alpha-hydroxycholest-4-en-3-one  (mitochondria)
   Evidence: PMID 11454857

154. cholesterol 26-hydroxylase, EC 1.14.99.38
   cholesterol + H+ + NADPH + O2 -> 26-hydroxycholesterol + H2O + NADP+  (endoplasmic reticulum)
   Genes: CH25H
   Evidence: PMID 9852097

155. MAR01787
   26-hydroxycholesterol + NAD+ -> 7alpha-hydroxycholest-4-en-3-one + H+ + NADH  (endoplasmic reticulum)

156. Oxysterol 7Alpha-Hydroxylase
   26-hydroxycholesterol + H+ + NADPH + O2 -> H2O + NADP+ + cholest-5-ene-3beta,7alpha,27-triol  (endoplasmic reticulum)
   Genes: CYP7B1

157. cholesterol 26-hydroxylase, EC 1.14.99.38
   cholesterol + H+ + NADPH + O2 -> 26-hydroxycholesterol + H2O + NADP+  (cytosol)
   Genes: CH25H
   Evidence: PMID 9852097

158. cholest-5-ene-3beta,26-diol,[NADPH---hemoprotein reductase]:oxygen oxidoreductase (7alpha-hydroxylating), EC 1.14.13.-
   26-hydroxycholesterol + H+ + NADPH + O2 -> cholest-5-ene-3beta,7alpha,27-triol + H2O + NADP+  (cytosol)
   Genes: CYP2E1 or CYP27A1
   Evidence: PMID 11181760, 11067870, 11454857

159. MAR02936, EC 5.3.3.1
   26-hydroxycholesterol + NADP+ <-> H+ + NADPH + 3beta-hydroxy-5-cholestenal  (cytosol)
   Evidence: PMID 9660774

160. MAR02939, EC 1.14.13.67
   H2O + NADP+ + 3beta-hydroxy-5-cholestenal <-> 2 H+ + NADPH + 3beta-hydroxy-5-cholestene-27-oate  (cytosol)
   Evidence: PMID 9660774

161. MAR02937
   H+ + NADPH + O2 + 3beta-hydroxy-5-cholestene-27-oate -> H2O + NADP+ + 3beta,7alpha-dihydroxy-5-cholestenoate  (cytosol)
   Evidence: PMID 9660774

162. MAR01810, EC 1.14.13.67
   5beta-cholestan-3alpha,7alpha,12alpha-triol + H+ + NADPH + O2 -> 5beta-cholestane-3alpha,7alpha,12alpha,25-tetrol + H2O + NADP+  (endoplasmic reticulum)
   Genes: CYP3A4
   Evidence: PMID 11454857, 9931427, 10706592

163. MAR01811, EC 1.14.13.15
   5beta-cholestane-3alpha,7alpha,12alpha,25-tetrol + H+ + NADPH + O2 -> 5beta-cholestane-3alpha,7alpha,12alpha,24s,25-pentol + H2O + NADP+  (endoplasmic reticulum)
   Genes: CYP27A1
   Evidence: PMID 11454857

164. MAR01813, EC 1.1.1.-
   3alpha,7alpha,12alpha,25-tetrahydroxy-5beta-cholestane-24-one + H+ + NADPH <-> 5beta-cholestane-3alpha,7alpha,12alpha,24s,25-pentol + NADP+  (endoplasmic reticulum)
   Genes: HSD17B14 or HSD3B7 or DHRS2 or HTATIP2 or RDH10 or MDH1B or RDH12 or CBR4 or CTBP1 or RDH13 or BDH2 or HSD11B1L or SDR9C7 or SDR16C5 or HSD11B2 or SDR42E2 or SDR42E1 or WWOX or AKR1C1 or ADH5 or AKR1B10 or HSD17B11 or AKR1C4 or HSD17B8 or AKR1B15 or RDH14
   Evidence: PMID 9931427, 10706592

165. MAR01815, EC 1.14.13.67
   5beta-cholestane-3alpha,7alpha,12alpha,25-tetrol + H+ + NADPH + O2 -> 5beta-cholestane-3alpha,7alpha,12alpha,23,25-pentol + H2O + NADP+  (endoplasmic reticulum)
   Genes: CYP3A4
   Evidence: PMID 10706592, 11454857, 9931427

166. MAR01817, EC 1.14.13.67
   5beta-cholestane-3alpha,7alpha,12alpha,25-tetrol + H+ + NADPH + O2 -> 5beta-cholestane-3alpha,7alpha,12alpha,24r,25-pentol + H2O + NADP+  (endoplasmic reticulum)
   Genes: CYP3A4
   Evidence: PMID 11454857, 9931427, 10706592

167. MAR01819, EC 1.14.13.67
   5beta-cholestane-3alpha,7alpha,12alpha,25-tetrol + H+ + NADPH + O2 -> 5beta-cholestane-3alpha,7alpha,12alpha,25,27-pentol + H2O + NADP+  (endoplasmic reticulum)
   Genes: CYP3A4
   Evidence: PMID 11454857, 9931427, 10706592

168. MAR01831, EC 1.14.13.17
   cholate + H2O + NADP+ -> 3alpha,12alpha-dihydroxy-5beta-cholanate + H+ + NADPH + O2  (endoplasmic reticulum)
   Genes: CYP7A1
   Evidence: PMID 12393855, 11344576

169. MAR01833, EC 6.2.1.7
   3alpha,12alpha-dihydroxy-5beta-cholanate + ATP + CoA -> AMP + deoxycholoyl-CoA + PPi  (endoplasmic reticulum)
   Genes: SLC27A5 or SLC27A2
   Evidence: PMID 6639941

170. UDP-Glucuronosyltransferase (UGT) ER (deoxycholic acid), EC 2.4.1.17
   3alpha,12alpha-dihydroxy-5beta-cholanate + UDP-glucuronate -> UDP + Deoxycholic acid-24glucuronide, CDA-24G  (endoplasmic reticulum)
   Genes: UGT2B7 or UGT2A1
   Evidence: PMID 23756265, 21995321

171. UDP-Glucuronosyltransferase (UGT) ER (deoxycholic acid), EC 2.4.1.17
   3alpha,12alpha-dihydroxy-5beta-cholanate + UDP-glucuronate -> UDP + Deoxycholic acid-3glucuronide, CDA-3G  (endoplasmic reticulum)
   Genes: UGT2B7 or UGT2A1
   Evidence: PMID 23756265, 21995321

172. MAR01837, EC 2.3.1.65
   CoA + H+ + taurodeoxycholate <-> deoxycholoyl-CoA + taurine  (peroxisome)
   Genes: BAAT
   Evidence: PMID 11980911, 11980911, 10884298

173. MAR01842, EC 6.2.1.-, 2.3.1.65
   ATP + lithocholate + taurine -> AMP + H+ + PPi + taurolithocholate  (peroxisome)
   Genes: BAAT
   Evidence: PMID 11980911, 11980911

174. lithocholate,[reduced NADPH---hemoprotein reductase]:oxygen oxidoreductase (6alpha-hydroxylating), EC 1.14.13.97
   2 H+ + lithocholate + NADPH + O2 -> H2O + hyodeoxycholate + NADP+  (cytosol)
   Genes: CYP3A4

175. UDP-Glucuronosyltransferase (UGT) cytosolic (hyodeoxycholic acid), EC 2.4.1.17
   hyodeoxycholate + UDP-glucuronate -> H+ + UDP + Hyodeoxycholic acid-24glucuronide, HDCA-24G  (cytosol)
   Genes: UGT2A3 or UGT2A1 or UGT1A3
   Evidence: PMID 10529008, 8244999, 21995321, 23756265

176. UDP-Glucuronosyltransferase (UGT) cytosolic (hyodeoxycholic acid), EC 2.4.1.17
   hyodeoxycholate + UDP-glucuronate -> H+ + UDP + Hyodeoxycholic acid-6glucuronide, HDCA-6G  (cytosol)
   Genes: UGT2A3 or UGT2B4 or UGT2B7 or UGT2A1
   Evidence: PMID 10529008, 8244999, 23756265

177. MAR10121, EC 6.2.1.7
   ATP + CoA + hyodeoxycholate -> AMP + H+ + PPi + hyodeoxycholoyl-CoA  (cytosol)

178. MAR10122
   H2O + hyodeoxycholoyl-CoA -> CoA + hyodeoxycholate  (cytosol)

179. MAR10124
   glycine + hyodeoxycholoyl-CoA -> CoA + H+ + glycohyodeoxycholic acid  (cytosol)

180. MAR01839, EC 1.14.13.95
   H+ + lithocholate + NADPH + O2 -> 3alpha,12alpha-dihydroxy-5beta-cholanate + H2O + NADP+  (cytosol)
   Genes: CYP8B1
   Evidence: PMID 11980911

181. MAR01840, EC 1.14.13.95
   H+ + lithocholate + NADPH + O2 -> 3alpha,12alpha-dihydroxy-5beta-cholanate + H2O + NADP+  (endoplasmic reticulum)
   Genes: CYP8B1
   Evidence: PMID 11980911

182. MAR01844, EC 6.2.1.-, 2.3.1.65
   ATP + glycine + lithocholate -> AMP + glycolithocholate + H+ + PPi  (cytosol)
   Genes: BAAT
   Evidence: PMID 11980911, 11980911

183. MAR01846, EC 2.8.2.14
   glycolithocholate + PAPS -> H+ + PAP + sulfoglycolithocholate  (cytosol)
   Genes: SULT2A1

184. MAR01845, EC 6.2.1.-, 2.3.1.65
   ATP + glycine + lithocholate -> AMP + glycolithocholate + H+ + PPi  (peroxisome)
   Genes: BAAT
   Evidence: PMID 11980911, 11980911

185. L-Cysteine:oxygen oxidoreductase, EC 1.13.11.20
   cysteine + O2 -> 3-sulfinoalanine + 2 H+  (cytosol)
   Genes: CDO1
   Evidence: PMID 7524679

186. 3-sulfino-L-alanine carboxy-lyase, EC 4.1.1.15, 4.1.1.29
   3-sulfinoalanine + 2 H+ -> CO2 + hypotaurine  (cytosol)
   Genes: GAD1 or GAD2 or CSAD
   Evidence: PMID 1516767, 6128735, 6956856

187. MAR08063
   2 3-sulfinoalanine + 2 H+ + O2 -> 2 L-cysteate  (cytosol)

188. 3-sulfo-L-alanine carboxy-lyase (taurine-forming), EC 4.1.1.15, 4.1.1.29
   H+ + L-cysteate -> CO2 + taurine  (cytosol)
   Genes: GAD1 or GAD2 or CSAD

189. Cysteamine:oxygen oxidoreductase, EC 1.13.11.19
   cysteamine + O2 -> H+ + hypotaurine  (cytosol)
   Genes: ADO
   Evidence: PMID 17153586, 17581819, 3657558

190. MAR08064
   2 3-sulfinoalanine + 2 H+ + O2 -> 2 L-cysteate  (mitochondria)

191. Cytochrome P450, Family 46, Subfamily A, Polypeptide 1
   cholesterol + H+ + NADPH + O2 -> H2O + NADP+ + 24-hydroxycholesterol  (endoplasmic reticulum)
   Genes: CYP46A1

192. Oxysterol 7-Alpha-Hydroxylase, EC 1.14.13.15
   H+ + NADPH + O2 + 24-hydroxycholesterol -> H2O + NADP+ + cholest-5-ene-3beta,7alpha,24(S)-triol  (endoplasmic reticulum)
   Genes: CYP39A1

193. Steroid Delta-Isomerase, EC 5.3.3.1
   NAD+ + 7alpha-hydroxycholesterol <-> 7alpha-hydroxycholest-4-en-3-one + H+ + NADH  (cytosol)
   Evidence: PMID 10599696, 11067870, 11454857, 1401999

194. 7alpha-Hydroxy-5beta-cholestan-3-one:NADP+ delta4-oxidoreductase, EC 1.3.1.3, 1.3.99.6
   7alpha-hydroxycholest-4-en-3-one + H+ + NADPH -> 7alpha-hydroxy-5beta-cholestan-3-one + NADP+  (cytosol)
   Genes: AKR1D1
   Evidence: PMID 7508385

195. 3alpha,7alpha-Dihydroxy-5beta-cholestane:NADP+ oxidoreductase (B-specific), EC 1.1.1.213, 1.1.1.50
   7alpha-hydroxy-5beta-cholestan-3-one + H+ + NADPH -> 5beta-cholestane-3alpha,7alpha-diol + NADP+  (cytosol)
   Genes: AKR1C2 or AKR1C1 or AKR1C3 or AKR1C4
   Evidence: PMID 1554355, 1591235, 3459552

196. MAR01681, EC 1.14.13.15
   5beta-cholestane-3alpha,7alpha-diol + H+ + NADPH + O2 -> 5beta-cholestane-3alpha,7alpha,26-triol + H2O + NADP+  (cytosol)
   Genes: CYP27A1
   Evidence: PMID 1708392, 2019602, 9660774

197. MAR02935, EC 1.1.1.1
   5beta-cholestane-3alpha,7alpha-diol + H+ + NADPH + O2 -> H2O + NADP+ + 5beta-cholestane-3alpha,7alpha,27-triol  (cytosol)
   Evidence: PMID 11454857

198. MAR02883, EC 1.5.3.11
   NAD+ + 5beta-cholestane-3alpha,7alpha,27-triol <-> 3alpha,7alpha-dihydroxy-5beta-cholestan-26-al + H+ + NADH  (cytosol)
   Evidence: PMID 9660774

199. 3alpha,7alpha-Dihydroxy-5beta-cholestan-26-al:NAD+ oxidoreductase, EC 1.2.1.3
   3alpha,7alpha-dihydroxy-5beta-cholestan-26-al + H2O + NAD+ <-> 3alpha,7alpha-dihydroxy-5beta-cholestanate + 2 H+ + NADH  (cytosol)
   Genes: ALDH3A2 or ALDH2 or ALDH1B1 or ALDH9A1 or ALDH7A1
   Evidence: PMID 11182138, 8155713, 9538213

200. 3alpha,7alpha-dihydroxy-5beta-cholestanate:CoA ligase (AMP-forming), EC 6.2.1.28, 6.2.1.7
   3alpha,7alpha-dihydroxy-5beta-cholestanate + ATP + CoA -> 25(R)DHCA-CoA + AMP + PPi  (cytosol)
   Genes: SLC27A5 or SLC27A2
   Evidence: PMID 10479480, 10749848, 11980911

201. Propionyl Coenzyme A C2-Trimethyltridecanoyltransferase, EC 2.3.1.154
   25(R)DHCA-CoA + CoA + O2 -> chenodeoxycholoyl-CoA + H2O + propanoyl-CoA  (cytosol)
   Evidence: PMID 10706581

202. chenodeoxycholoyl-CoA hydrolase, EC 3.1.2.2
   chenodeoxycholoyl-CoA + H2O -> chenodiol + CoA + H+  (cytosol)
   Genes: ACOT7 or ACOT2 or BAAT or ACOT4 or ACOT1 or ACOT6
   Evidence: PMID 11673457, 11454857, 10944470, 10817395

203. chenodeoxycholate:CoA ligase (AMP-forming), EC 6.2.1.7
   ATP + chenodiol + CoA -> AMP + chenodeoxycholoyl-CoA + PPi  (cytosol)
   Genes: SLC27A5 or SLC27A2
   Evidence: PMID 10749848, 10884298, 15026425, 438652, 6173037

204. 3alpha,7alpha-dihydroxy-5beta-cholanoyl-CoA:glycine N-choloyltransferase, EC 2.3.1.65
   chenodeoxycholoyl-CoA + glycine -> CoA + glycochenodeoxycholate  (cytosol)
   Genes: BAAT
   Evidence: PMID 12810727, 6884990

205. Glycochenodeoxycholic acid sulfotransferase, EC 2.8.2.14
   glycochenodeoxycholate + PAPS -> H+ + PAP + Glycochenodeoxycholic acid 3-sulfate  (cytosol)
   Genes: SULT2A1
   Evidence: PMID 16949895, 19131563, 25210150

206. MAR01729, EC 2.8.2.14
   chenodiol + PAPS -> H+ + PAP + sulfochenodeoxycholate  (cytosol)
   Genes: SULT2A1
   Evidence: PMID 19131563, 16949895

207. MAR01730, EC 3.1.6.2
   H2O + sulfochenodeoxycholate -> chenodiol + H+ + sulfate  (cytosol)
   Genes: STS
   Evidence: PMID 1606923, 10049998

208. Formation of 7-Ketolithocholate
   chenodiol + H+ + NADPH + O2 -> 2 H2O + NADP+ + 7-Ketolithocholate  (cytosol)
   Evidence: PMID 11344576, 6631218

209. Formation of Ursodeoxycholate
   H+ + NADPH + 7-Ketolithocholate -> NADP+ + ursodeoxycholate  (cytosol)
   Evidence: PMID 11344576, 6631218

210. Formation of Ursodeoxycholyl Coa
   ATP + CoA + ursodeoxycholate -> AMP + PPi + Ursodeoxycholyl Coenzyme A  (cytosol)
   Evidence: PMID 11344576, 6631218

211. Formation of Glycoursodeoxycholate
   glycine + Ursodeoxycholyl Coenzyme A -> CoA + glycoursodeoxycholate  (cytosol)
   Genes: BAAT
   Evidence: PMID 11344576, 6631218

212. Transport of Bile Acid, Glycoursodeoxycholate, Active Transport
   ATP [cytosol] + glycoursodeoxycholate [cytosol] + H2O [cytosol] -> ADP [cytosol] + glycoursodeoxycholate [extracellular] + H+ [cytosol] + Pi [cytosol]
   Genes: ABCB11 or ABCC3 or ABCC11
   Evidence: PMID 19498215

213. Glycoursodeoxycholic acid sulfotransferase, EC 2.8.2.14
   glycoursodeoxycholate + PAPS -> H+ + PAP + Glycoursodeoxycholic acid 3-sulfate  (cytosol)
   Genes: SULT2A1
   Evidence: PMID 16949895, 19131563, 25210150

214. Ursodeoxycholic acid sulfotransferase, EC 2.8.2.14
   PAPS + ursodeoxycholate -> H+ + PAP + Ursodeoxycholic acid 3-sulfate  (cytosol)
   Genes: SULT2A1
   Evidence: PMID 16949895, 19131563, 25210150

215. MAR10128
   ATP + CoA + ursodeoxycholate -> AMP + PPi + ursodeoxycholoyl-CoA  (cytosol)

216. MAR10129
   H2O + ursodeoxycholoyl-CoA -> CoA + H+ + ursodeoxycholate  (cytosol)

217. MAR10131
   glycine + ursodeoxycholoyl-CoA -> CoA + glycoursodeoxycholate  (cytosol)

218. 3-dehydro-chenodehydroxycholic acid formation, EC 1.14.13.97
   chenodiol + H+ + NADPH + O2 -> 2 H2O + NADP+ + 3-Dehydrochenodeoxychollyc acid; 7oxo-3alpha-hydroxy-5beta-cholan-24-oic acid  (cytosol)
   Genes: CYP3A4
   Evidence: PMID 15708356, 17263554

219. UDP-Glucuronosyltransferase (UGT) cytosolic (chenodeoxycholic acid), EC 2.4.1.17
   chenodiol + UDP-glucuronate -> UDP + Chenodeoxycholic acid-24glucuronide, CDCA-24G  (cytosol)
   Genes: UGT2A3 or UGT2A1 or UGT1A3
   Evidence: PMID 17058234, 23756265, 25210150

220. UDP-Glucuronosyltransferase (UGT) cytosolic (chenodeoxycholic acid), EC 2.4.1.17
   chenodiol + UDP-glucuronate -> UDP + Chenodeoxycholic acid-3glucuronide, CDCA-3G  (cytosol)
   Genes: UGT2A3 or UGT2B7 or UGT2A1
   Evidence: PMID 17058234, 23756265, 25210150, 16749861, 10529008

221. Chenodeoxycholic acid 6alpha-hydroxylase, EC 1.14.13.97
   chenodiol + H+ + NADPH + O2 -> H2O + NADP+ + Hyocholic acid; gamma-Muricholate  (cytosol)
   Genes: CYP3A4
   Evidence: PMID 10216279, 17263554

222. UDP-Glucuronosyltransferase (UGT) cytosolic (hyocholic acid), EC 2.4.1.17
   UDP-glucuronate + Hyocholic acid; gamma-Muricholate -> UDP + Hyocholic acid-24glucuronide, HCA-24G  (cytosol)
   Genes: UGT2A3 or UGT2B7 or UGT2A1
   Evidence: PMID 10529008, 8244999, 21995321, 23756265

223. UDP-Glucuronosyltransferase (UGT) cytosolic (hyocholic acid), EC 2.4.1.17
   UDP-glucuronate + Hyocholic acid; gamma-Muricholate -> UDP + Hyocholic acid-6glucuronide, HCA-6G  (cytosol)
   Genes: UGT2B4 or UGT2B7
   Evidence: PMID 10529008, 8244999, 23756265

224. MAR02889, EC 5.3.3.8
   3alpha,7alpha-dihydroxy-5beta-cholestan-26-al + H2O + NADP+ <-> 3alpha,7alpha-dihydroxy-5beta-cholestanate + 2 H+ + NADPH  (cytosol)
   Evidence: PMID 9660774

225. 3alpha,7alpha-Dihydroxy-5beta-cholestane:NAD+ oxidoreductase (B-specific), EC 1.1.1.50
   7alpha-hydroxy-5beta-cholestan-3-one + H+ + NADH -> 5beta-cholestane-3alpha,7alpha-diol + NAD+  (cytosol)
   Genes: AKR1C4
   Evidence: PMID 1554355, 1591235, 3459552

226. Propionyl Coenzyme A C2-Trimethyltridecanoyltransferase, EC 2.3.1.154
   CoA + O2 + 25(R)DHCA-CoA <-> H2O + propanoyl-CoA + chenodeoxycholoyl-CoA  (mitochondria)
   Genes: SCP2
   Evidence: PMID 10706581

227. Palmitoyl Coenzyme A Hydrolase, EC 3.1.2.2
   H2O + chenodeoxycholoyl-CoA <-> CoA + H+ + chenodiol  (mitochondria)
   Genes: ACOT7 or ACOT2
   Evidence: PMID 10817395, 10944470, 11454857, 11673457

228. MAR03799, EC 3.1.2.2
   H2O + propanoyl-CoA -> CoA + H+ + propanoate  (mitochondria)
   Genes: ACOT7 or ACOT2 or BAAT or ACOT4 or ACOT1 or ACOT6 or ACOT9
   Evidence: PMID 11013297, 11013297

229. MAR03217, EC 1.11.1.7
   NADP+ + 5beta-cholestane-3alpha,7alpha,12alpha,24s,25-pentol <-> H+ + NADPH + 3alpha,7alpha,12alpha,25-tetrahydroxy-5beta-cholestane-24-one  (cytosol)
   Evidence: PMID 10706592, 9931427

230. Aldehyde Dehydrogenase (NAD+), EC 1.2.1.3
   3alpha,7alpha,12alpha-trihydroxy-5beta-cholestanate + 2 H+ + NADH <-> H2O + NAD+ + 3alpha,7alpha,12alpha-trihydroxy-5beta-cholestan-27-al  (endoplasmic reticulum)
   Genes: ALDH3A2 or ALDH3A1
   Evidence: PMID 1591235

231. 3-dehydro-lithocholic acid formation, EC 1.14.13.97
   H+ + lithocholate + NADPH + O2 -> 2 H2O + NADP+ + 3-dehydro-Lithocholate  (cytosol)
   Genes: CYP3A4
   Evidence: PMID 15708356, 17263554

232. UDP-Glucuronosyltransferase (UGT) (cholic acid), EC 2.4.1.17
   cholate + UDP-glucuronate -> UDP + Cholic acid-24glucuronide, CA-24G  (endoplasmic reticulum)
   Genes: UGT2A1
   Evidence: PMID 10529008, 8244999, 21995321, 23756265

233. UDP-Glucuronosyltransferase (UGT) (chenodeoxycholic acid), EC 2.4.1.17
   chenodiol + UDP-glucuronate -> UDP + Chenodeoxycholic acid-24glucuronide, CDCA-24G  (endoplasmic reticulum)
   Genes: UGT2A3 or UGT2A1 or UGT1A3
   Evidence: PMID 17058234, 23756265, 25210150

234. UDP-Glucuronosyltransferase (UGT) ER (chenodeoxycholic acid), EC 2.4.1.17
   chenodiol + UDP-glucuronate -> UDP + Chenodeoxycholic acid-3glucuronide, CDCA-3G  (endoplasmic reticulum)
   Genes: UGT2A3 or UGT2B7 or UGT2A1
   Evidence: PMID 17058234, 23756265, 25210150, 16749861, 10529008

235. UDP-Glucuronosyltransferase (UGT) (hyocholic acid), EC 2.4.1.17
   UDP-glucuronate + Hyocholic acid; gamma-Muricholate -> UDP + Hyocholic acid-24glucuronide, HCA-24G  (endoplasmic reticulum)
   Genes: UGT2A3 or UGT2B7 or UGT2A1
   Evidence: PMID 10529008, 8244999, 21995321, 23756265

236. UDP-Glucuronosyltransferase (UGT) ER (hyocholic acid), EC 2.4.1.17
   UDP-glucuronate + Hyocholic acid; gamma-Muricholate -> UDP + Hyocholic acid-6glucuronide, HCA-6G  (endoplasmic reticulum)
   Genes: UGT2B4 or UGT2B7
   Evidence: PMID 10529008, 8244999, 23756265

237. UDP-Glucuronosyltransferase (UGT) (hyodeoxycholic acid), EC 2.4.1.17
   UDP-glucuronate + hyodeoxycholate -> H+ + UDP + Hyodeoxycholic acid-24glucuronide, HDCA-24G  (endoplasmic reticulum)
   Genes: UGT2A3 or UGT2A1 or UGT1A3
   Evidence: PMID 10529008, 8244999, 21995321, 23756265

238. UDP-Glucuronosyltransferase (UGT) ER (hyodeoxycholic acid), EC 2.4.1.17
   UDP-glucuronate + hyodeoxycholate -> H+ + UDP + Hyodeoxycholic acid-6glucuronide, HDCA-6G  (endoplasmic reticulum)
   Genes: UGT2A3 or UGT2B4 or UGT2B7 or UGT2A1
   Evidence: PMID 10529008, 8244999, 23756265

239. UDP-Glucuronosyltransferase (UGT) cytosolic (lithocholic acid), EC 2.4.1.17
   lithocholate + UDP-glucuronate -> UDP + Lithocholic acid-24glucuronide, CDCA-24G  (cytosol)
   Genes: UGT2A3 or UGT2B7 or UGT2A1 or UGT1A3
   Evidence: PMID 17058234, 23756265, 25210150

240. UDP-Glucuronosyltransferase (UGT) ER (lithocholic acid), EC 2.4.1.17
   lithocholate + UDP-glucuronate -> UDP + Lithocholic acid-24glucuronide, CDCA-24G  (endoplasmic reticulum)
   Genes: UGT2A3 or UGT2B7 or UGT2A1 or UGT1A3
   Evidence: PMID 17058234, 23756265, 25210150

241. UDP-Glucuronosyltransferase (UGT) cytosolic (lithocholic acid), EC 2.4.1.17
   lithocholate + UDP-glucuronate -> UDP + Lithocholic acid-3glucuronide, CDCA-3G  (cytosol)
   Genes: UGT2A3 or UGT2B7 or UGT2A1
   Evidence: PMID 17058234, 23756265, 25210150, 16749861, 10529008, 21995321

242. UDP-Glucuronosyltransferase (UGT) ER (lithocholic acid), EC 2.4.1.17
   lithocholate + UDP-glucuronate -> UDP + Lithocholic acid-3glucuronide, CDCA-3G  (endoplasmic reticulum)
   Genes: UGT2A3 or UGT2B7 or UGT2A1
   Evidence: PMID 17058234, 23756265, 25210150, 16749861, 10529008, 21995321

243. Lithocholic acid sulfotransferase, EC 2.8.2.14
   lithocholate + PAPS -> H+ + PAP + Lithocholic acid 3-sulfate  (cytosol)
   Genes: SULT2A1
   Evidence: PMID 16949895, 19131563, 25210150

244. Taurodeoxycholic acid sulfotransferase, EC 2.8.2.14
   PAPS + taurodeoxycholate -> H+ + PAP + Taurodeoxycholic acid 3-sulfate  (cytosol)
   Genes: SULT2A1
   Evidence: PMID 16949895, 19131563, 25210150

245. MAR10080
   ATP + CoA + alpha-muricholic acid -> AMP + PPi + alpha-muricholoyl-CoA  (cytosol)
   Evidence: PMID 17404808, 19498215

246. MAR10092
   H2O + alpha-muricholoyl-CoA -> CoA + H+ + alpha-muricholic acid  (cytosol)
   Evidence: PMID 12810727, 6884990

247. MAR10094, EC 6.2.1.7
   ATP + CoA + beta-muricholic acid -> AMP + PPi + beta-muricholoyl-CoA  (cytosol)
   Evidence: PMID 12810727, 6884990

248. MAR10095
   H2O + beta-muricholoyl-CoA -> CoA + H+ + beta-muricholic acid  (cytosol)
   Evidence: PMID 12810727, 6884990

249. MAR10097, EC 6.2.1.7
   ATP + CoA + omega-muricholic acid -> AMP + PPi + omega-muricholoyl-CoA  (cytosol)
   Evidence: PMID 12810727, 6884990

250. MAR10098
   H2O + omega-muricholoyl-CoA -> CoA + H+ + omega-muricholic acid  (cytosol)
   Evidence: PMID 12810727, 6884990

251. MAR10105, EC 6.2.1.7
   ATP + CoA + hyocholic acid -> AMP + PPi + hyocholoyl-CoA  (cytosol)
   Evidence: PMID 12810727, 6884990

252. MAR10106
   H2O + hyocholoyl-CoA -> CoA + H+ + hyocholic acid  (cytosol)
   Evidence: PMID 12810727, 6884990

253. MAR10108
   glycine + hyocholoyl-CoA -> CoA + H+ + glycohyocholic acid  (cytosol)
   Evidence: PMID 12810727, 6884990

254. MAR10111, EC 6.2.1.7
   ATP + CoA + dehydrocholic acid -> AMP + PPi + dehydrocholoyl-CoA  (cytosol)
   Evidence: PMID 12810727, 6884990

255. MAR10112
   H2O + dehydrocholoyl-CoA -> CoA + H+ + dehydrocholic acid  (cytosol)
   Evidence: PMID 12810727, 6884990

256. MAR10114
   glycine + dehydrocholoyl-CoA -> CoA + H+ + glycodehydrocholic acid  (cytosol)
   Evidence: PMID 12810727, 6884990

Subsystem: Bile acid biosynthesis